Reactions with no subsystem in Escherichia coli (genome 562.59170) (part 4 of 4)
Subsystem of BiGGr 562_59170, a genome-scale metabolic model of Escherichia coli (genome 562.59170). It holds 580 reactions and 253 genes.

444. Lysophospholipase L1 (2-acylglycerophosphotidate, n-C18:1) (periplasm)
   1-octadec-11-enoyl-sn-glycerol 3-phosphate + H2O -> sn-glycerol 3-phosphate(2-) + hydron + oleate  (periplasm)
   Genes: PCLCEADO_01717

445. Phosphatidate phosphatase (periplasmic, n-C18:1)
   H2O + 1,2-dioctadec-11-enoyl-sn-glycerol 3-phosphate -> 1,2-di-[(11Z)-octadecenoyl]glycerol + phosphate  (periplasm)
   Genes: PCLCEADO_00839

446. Phospholipase A1 (phosphatidylglycerol, n-C18:1) (periplasm)
   H2O + Phosphatidylglycerol (dioctadec-11-enoyl, n-C18:1) -> 2-Acyl-sn-glycero-3-phosphoglycerol (n-C18:1) + hydron + oleate  (periplasm)
   Genes: PCLCEADO_02768

447. Phospholipase A2 (phosphatidylglycerol, n-C18:1) (periplasm)
   H2O + Phosphatidylglycerol (dioctadec-11-enoyl, n-C18:1) -> 1-Acyl-sn-glycero-3-phosphoglycerol (n-C18:1) + hydron + oleate  (periplasm)
   Genes: PCLCEADO_02768

448. Lysophospholipase L1 (2-acylglycerophosphoglycerol, n-C18:1) (periplasm)
   1-Acyl-sn-glycero-3-phosphoglycerol (n-C18:1) + H2O -> sn-glycero-3-phosphoglycerol(1-) + hydron + oleate  (periplasm)
   Genes: PCLCEADO_01717

449. Cardiolipin synthase (periplasmic, n-C12:0)
   2 Phosphatidylglycerol (didodecanoyl, n-C12:0) <-> Cardiolipin (tetradodecanoyl, n-C12:0) + glycerol  (periplasm)
   Genes: PCLCEADO_01389 or PCLCEADO_00949

450. Cardiolipin hydrolase (periplasm, n-C12:0)
   Cardiolipin (tetradodecanoyl, n-C12:0) + H2O -> hydron + 1,2-didodecanoyl-sn-glycerol 3-phosphate + Phosphatidylglycerol (didodecanoyl, n-C12:0)  (periplasm)

451. Phosphatidate phosphatase (periplasmic, n-C12:0)
   H2O + 1,2-didodecanoyl-sn-glycerol 3-phosphate -> 1,2-dilauroyl-sn-glycerol + phosphate  (periplasm)
   Genes: PCLCEADO_00839

452. Phospholipase A2 (phosphatidate, n-C12:0) (periplasm)
   H2O + 1,2-didodecanoyl-sn-glycerol 3-phosphate -> 1-lauroyl-sn-glycerol 3-phosphate(2-) + dodecanoate + hydron  (periplasm)
   Genes: PCLCEADO_02768

453. Phospholipase A1 (phosphatidate, n-C12:0) (periplasm)
   H2O + 1,2-didodecanoyl-sn-glycerol 3-phosphate -> 2-dodecanoyl-sn-glycerol 3-phosphate + dodecanoate  (periplasm)
   Genes: PCLCEADO_02768

454. Phospholipase A1 (phosphatidylglycerol, n-C12:0) (periplasm)
   H2O + Phosphatidylglycerol (didodecanoyl, n-C12:0) -> 2-Acyl-sn-glycero-3-phosphoglycerol (n-C12:0) + dodecanoate + hydron  (periplasm)
   Genes: PCLCEADO_02768

455. Phospholipase A2 (phosphatidylglycerol, n-C12:0) (periplasm)
   H2O + Phosphatidylglycerol (didodecanoyl, n-C12:0) -> 1-Acyl-sn-glycero-3-phosphoglycerol (n-C12:0) + dodecanoate + hydron  (periplasm)
   Genes: PCLCEADO_02768

456. Lysophospholipase L1 (2-acylglycerophosphoglycerol, n-C12:0) (periplasm)
   1-Acyl-sn-glycero-3-phosphoglycerol (n-C12:0) + H2O -> dodecanoate + sn-glycero-3-phosphoglycerol(1-) + hydron  (periplasm)
   Genes: PCLCEADO_01717

457. Cardiolipin synthase (periplasmic, n-C16:0)
   2 Phosphatidylglycerol (dihexadecanoyl, n-C16:0) <-> Cardiolipin (tetrahexadecanoyl, n-C16:0) + glycerol  (periplasm)
   Genes: PCLCEADO_01389 or PCLCEADO_00949

458. Cardiolipin hydrolase (periplasm, n-C16:0)
   Cardiolipin (tetrahexadecanoyl, n-C16:0) + H2O -> hydron + 1,2-dihexadecanoyl-sn-glycerol-3-phosphate(2-) + Phosphatidylglycerol (dihexadecanoyl, n-C16:0)  (periplasm)

459. Apolipoprotein N-acyltransferase (phosphatidylglycerol, periplasm)
   Applipoprotein + Phosphatidylglycerol (dihexadecanoyl, n-C16:0) -> 2-Acyl-sn-glycero-3-phosphoglycerol (n-C16:0) + Lipoprotein  (periplasm)
   Genes: PCLCEADO_00489 and PCLCEADO_01518

460. Phospholipase A2 (phosphatidylglycerol, n-C16:0) (periplasm)
   H2O + Phosphatidylglycerol (dihexadecanoyl, n-C16:0) -> 1-hexadecanoyl-sn-glycero-3-phospho-(1'-sn-glycerol)(1-) + hydron + hexadecanoate  (periplasm)
   Genes: PCLCEADO_02768

461. Phospholipase A1 (phosphatidylglycerol, n-C16:0) (periplasm)
   H2O + Phosphatidylglycerol (dihexadecanoyl, n-C16:0) -> 2-Acyl-sn-glycero-3-phosphoglycerol (n-C16:0) + hydron + hexadecanoate  (periplasm)
   Genes: PCLCEADO_02768

462. Phospholipase A1 (phosphatidate, n-C16:0) (periplasm)
   H2O + 1,2-dihexadecanoyl-sn-glycerol-3-phosphate(2-) -> 2-hexadecanoyl-sn-glycerol 3-phosphate + hexadecanoate  (periplasm)
   Genes: PCLCEADO_02768

463. Cardiolipin synthase (periplasmic, n-C16:1)
   2 Phosphatidylglycerol (dihexadec-9-enoyl, n-C16:1) <-> Cardiolipin (tetrahexadec-9-enoyl, n-C16:1) + glycerol  (periplasm)
   Genes: PCLCEADO_00949 or PCLCEADO_01389

464. Cardiolipin hydrolase (periplasm, n-C16:1)
   Cardiolipin (tetrahexadec-9-enoyl, n-C16:1) + H2O -> hydron + 1,2-dihexadec-9-enoyl-sn-glycerol 3-phosphate + Phosphatidylglycerol (dihexadec-9-enoyl, n-C16:1)  (periplasm)

465. Phosphatidate phosphatase (periplasmic, n-C16:1)
   H2O + 1,2-dihexadec-9-enoyl-sn-glycerol 3-phosphate -> 1,2-di-palmitoleoyl-2-sn-glycerol + phosphate  (periplasm)
   Genes: PCLCEADO_00839

466. Phospholipase A2 (phosphatidate, n-C16:1) (periplasm)
   H2O + 1,2-dihexadec-9-enoyl-sn-glycerol 3-phosphate -> 1-hexadec-9-enoyl-sn-glycerol 3-phosphate + hydron + palmitoleate  (periplasm)
   Genes: PCLCEADO_02768

467. Lysophospholipase L1 (2-acylglycerophosphotidate, n-C16:1) (periplasm)
   1-hexadec-9-enoyl-sn-glycerol 3-phosphate + H2O -> sn-glycerol 3-phosphate(2-) + hydron + palmitoleate  (periplasm)
   Genes: PCLCEADO_01717

468. Phospholipase A1 (phosphatidate, n-C16:1) (periplasm)
   H2O + 1,2-dihexadec-9-enoyl-sn-glycerol 3-phosphate -> 2-hexadec-9-enoyl-sn-glycerol 3-phosphate + palmitoleate  (periplasm)
   Genes: PCLCEADO_02768

469. Phospholipase A1 (phosphatidylglycerol, n-C16:1) (periplasm)
   H2O + Phosphatidylglycerol (dihexadec-9-enoyl, n-C16:1) -> 2-Acyl-sn-glycero-3-phosphoglycerol (n-C16:1) + hydron + palmitoleate  (periplasm)
   Genes: PCLCEADO_02768

470. Phospholipase A2 (phosphatidylglycerol, n-C16:1) (periplasm)
   H2O + Phosphatidylglycerol (dihexadec-9-enoyl, n-C16:1) -> 1-Acyl-sn-glycero-3-phosphoglycerol (n-C16:1) + hydron + palmitoleate  (periplasm)
   Genes: PCLCEADO_02768

471. Lysophospholipase L1 (2-acylglycerophosphoglycerol, n-C16:1) (periplasm)
   1-Acyl-sn-glycero-3-phosphoglycerol (n-C16:1) + H2O -> sn-glycero-3-phosphoglycerol(1-) + hydron + palmitoleate  (periplasm)
   Genes: PCLCEADO_01717

472. Cardiolipin synthase (periplasmic, n-C14:1)
   2 Phosphatidylglycerol (ditetradec-7-enoyl, n-C14:1) <-> Cardiolipin (tetratetradec-7-enoyl, n-C14:1) + glycerol  (periplasm)
   Genes: PCLCEADO_00949 or PCLCEADO_01389

473. Cardiolipin hydrolase (periplasm, n-C14:1)
   Cardiolipin (tetratetradec-7-enoyl, n-C14:1) + H2O -> hydron + 1,2-ditetradec-7-enoyl-sn-glycerol 3-phosphate + Phosphatidylglycerol (ditetradec-7-enoyl, n-C14:1)  (periplasm)

474. Phosphatidate phosphatase (periplasmic, n-C14:1)
   H2O + 1,2-ditetradec-7-enoyl-sn-glycerol 3-phosphate -> 1,2-di-(7Z-tetradecenoyl)-sn-glycerol + phosphate  (periplasm)
   Genes: PCLCEADO_00839

475. Phospholipase A2 (phosphatidate, n-C14:1) (periplasm)
   H2O + 1,2-ditetradec-7-enoyl-sn-glycerol 3-phosphate -> 1-tetradec-7-enoyl-sn-glycerol 3-phosphate + hydron + myristoleate  (periplasm)
   Genes: PCLCEADO_02768

476. Lysophospholipase L1 (2-acylglycerophosphotidate, n-C14:1) (periplasm)
   1-tetradec-7-enoyl-sn-glycerol 3-phosphate + H2O -> sn-glycerol 3-phosphate(2-) + hydron + myristoleate  (periplasm)
   Genes: PCLCEADO_01717

477. Phospholipase A1 (phosphatidate, n-C14:1) (periplasm)
   H2O + 1,2-ditetradec-7-enoyl-sn-glycerol 3-phosphate -> 2-tetradec-7-enoyl-sn-glycerol 3-phosphate + myristoleate  (periplasm)
   Genes: PCLCEADO_02768

478. Phospholipase A1 (phosphatidylglycerol, n-C14:1) (periplasm)
   H2O + Phosphatidylglycerol (ditetradec-7-enoyl, n-C14:1) -> 2-Acyl-sn-glycero-3-phosphoglycerol (n-C14:1) + hydron + myristoleate  (periplasm)
   Genes: PCLCEADO_02768

479. Phospholipase A2 (phosphatidylglycerol, n-C14:1) (periplasm)
   H2O + Phosphatidylglycerol (ditetradec-7-enoyl, n-C14:1) -> 1-Acyl-sn-glycero-3-phosphoglycerol (n-C14:1) + hydron + myristoleate  (periplasm)
   Genes: PCLCEADO_02768

480. Lysophospholipase L1 (2-acylglycerophosphoglycerol, n-C14:1) (periplasm)
   1-Acyl-sn-glycero-3-phosphoglycerol (n-C14:1) + H2O -> sn-glycero-3-phosphoglycerol(1-) + hydron + myristoleate  (periplasm)
   Genes: PCLCEADO_01717

481. Phosphatidylglycerol phosphate phosphatase (periplasm, n-C14:1)
   H2O + Phosphatidylglycerophosphate (ditetradec-7-enoyl, n-C14:1) -> Phosphatidylglycerol (ditetradec-7-enoyl, n-C14:1) + phosphate  (periplasm)
   Genes: PCLCEADO_01795 or PCLCEADO_00839

482. Phosphatidylglycerol phosphate phosphatase (periplasm, n-C16:0)
   H2O + Phosphatidylglycerophosphate (dihexadecanoyl, n-C16:0) -> Phosphatidylglycerol (dihexadecanoyl, n-C16:0) + phosphate  (periplasm)
   Genes: PCLCEADO_01795 or PCLCEADO_00839

483. Phosphatidylglycerol phosphate phosphatase (periplasm, n-C18:0)
   H2O + Phosphatidylglycerophosphate (dioctadecanoyl, n-C18:0) -> Phosphatidylglycerol (dioctadecanoyl, n-C18:0) + phosphate  (periplasm)
   Genes: PCLCEADO_01795 or PCLCEADO_00839

484. Lysophospholipase L2 (2-acylglycerophosphotidate, n-C14:1)
   2-tetradec-7-enoyl-sn-glycerol 3-phosphate + H2O -> sn-glycerol 3-phosphate(2-) + 2 hydron + myristoleate  (cytosol)
   Genes: PCLCEADO_02764

485. Phosphatidylglycerol synthase (n-C16:0)
   CDP-dipalmitoyl-sn-glycerol(2-) + sn-glycerol 3-phosphate(2-) -> cytidine 5'-monophosphate(2-) + hydron + Phosphatidylglycerophosphate (dihexadecanoyl, n-C16:0)  (cytosol)
   Genes: PCLCEADO_00261

486. Phosphatidylglycerol phosphate phosphatase (n-C16:0)
   H2O + Phosphatidylglycerophosphate (dihexadecanoyl, n-C16:0) -> Phosphatidylglycerol (dihexadecanoyl, n-C16:0) + phosphate  (cytosol)
   Genes: PCLCEADO_01795 or PCLCEADO_00839

487. Murein crosslinking transpeptidase 1A:(A2pm->D-ala) (periplasm)
   Two linked disacharide pentapeptide murein units (uncrosslinked, middle of chain) -> D-alanine + Two disacharide linked murein units, pentapeptide crosslinked tetrapeptide (A2pm->D-ala) (middle of chain)  (periplasm)
   Genes: (PCLCEADO_01540 and PCLCEADO_02107 and PCLCEADO_03215) or (PCLCEADO_01540 and PCLCEADO_02107 and PCLCEADO_02044)

488. Murein D,D-carboxypeptidase (murein5px4p) (periplasm)
   H2O + Two disacharide linked murein units, pentapeptide crosslinked tetrapeptide (A2pm->D-ala) (middle of chain) -> D-alanine + Two disacharide linked murein units, tetrapeptide corsslinked tetrapeptide (A2pm->D-ala) (middle of chain)  (periplasm)
   Genes: PCLCEADO_01543 or PCLCEADO_03403 or PCLCEADO_01338 or PCLCEADO_00155 or PCLCEADO_01836 or PCLCEADO_04166

489. Murein D,D-endopeptidase (murein4px4p) (periplasm)
   H2O + Two disacharide linked murein units, tetrapeptide corsslinked tetrapeptide (A2pm->D-ala) (middle of chain) -> Two linked disacharide tetrapeptide murein units (uncrosslinked, middle of chain)  (periplasm)
   Genes: PCLCEADO_03403 or PCLCEADO_04253 or PCLCEADO_04431 or PCLCEADO_00512 or PCLCEADO_00315 or PCLCEADO_04390 or PCLCEADO_01836

490. Murein lytic transglycosylase (murein4p4p) (periplasm)
   Two linked disacharide tetrapeptide murein units (uncrosslinked, middle of chain) -> 2 N-Acetyl-D-glucosamine(anhydrous)N-Acetylmuramyl-tetrapeptide  (periplasm)
   Genes: PCLCEADO_03628 or PCLCEADO_02200 or PCLCEADO_03808 or PCLCEADO_03928 or PCLCEADO_01010 or PCLCEADO_04041 or PCLCEADO_01982 or PCLCEADO_01083

491. N-Acetyl-D-glucosamine(anhydrous)N-Acetylmuramyl-tetrapeptide amidase (periplasm)
   N-Acetyl-D-glucosamine(anhydrous)N-Acetylmuramyl-tetrapeptide + H2O -> L-alanine-D-glutamate-meso-2,6-diaminoheptanedioate-D-alanine + N-Acetyl-D-glucosamine(anhydrous)N-Acetylmuramic acid  (periplasm)
   Genes: PCLCEADO_03806 or PCLCEADO_02408 or PCLCEADO_04161 or PCLCEADO_01310

492. Tetrapeptide L,D-carboxypeptidase (periplasm)
   L-alanine-D-glutamate-meso-2,6-diaminoheptanedioate-D-alanine + H2O -> L-alanine-D-glutamate-meso-2,6-diaminoheptanedioate + D-alanine  (periplasm)
   Genes: PCLCEADO_04390

493. N-Acetyl-D-glucosamine(anhydrous)N-Acetylmuramyl-tetrapeptide L,D-carboxypeptidase (periplasmic)
   N-Acetyl-D-glucosamine(anhydrous)N-Acetylmuramyl-tetrapeptide + H2O -> D-alanine + N-Acetyl-D-glucosamine(anhydrous)N-Acetylmuramyl-tripeptide  (periplasm)
   Genes: PCLCEADO_04390

494. N-Acetyl-D-glucosamine(anhydrous)N-Acetylmuramyl-tripeptide amidase (periplasm)
   N-Acetyl-D-glucosamine(anhydrous)N-Acetylmuramyl-tripeptide + H2O -> L-alanine-D-glutamate-meso-2,6-diaminoheptanedioate + N-Acetyl-D-glucosamine(anhydrous)N-Acetylmuramic acid  (periplasm)
   Genes: PCLCEADO_02408 or PCLCEADO_04161 or PCLCEADO_03806 or PCLCEADO_01310

495. Murein L,D-carboxypeptidase (murein4p4p) (periplasm)
   H2O + Two linked disacharide tetrapeptide murein units (uncrosslinked, middle of chain) -> D-alanine + Two linked disacharide tetrapeptide and tripeptide murein units (uncrosslinked, middle of chain)  (periplasm)
   Genes: PCLCEADO_01252 or PCLCEADO_00186 or PCLCEADO_01067 or PCLCEADO_00488 or PCLCEADO_01359

496. Murein L,D-carboxypeptidase (murein4p3p) (periplasm)
   H2O + Two linked disacharide tetrapeptide and tripeptide murein units (uncrosslinked, middle of chain) -> D-alanine + Two linked disacharide tripeptide murein units (uncrosslinked, middle of chain)  (periplasm)
   Genes: PCLCEADO_01067 or PCLCEADO_01359 or PCLCEADO_00186 or PCLCEADO_00488 or PCLCEADO_01252

497. Murein lytic transglycosylase (murein3p3p) (periplasm)
   Two linked disacharide tripeptide murein units (uncrosslinked, middle of chain) -> 2 N-Acetyl-D-glucosamine(anhydrous)N-Acetylmuramyl-tripeptide  (periplasm)
   Genes: PCLCEADO_02200 or PCLCEADO_03808 or PCLCEADO_03928 or PCLCEADO_01010 or PCLCEADO_03628 or PCLCEADO_04041 or PCLCEADO_01982 or PCLCEADO_01083

498. Murein lytic transglycosylase (murein4p3p) (periplasm)
   Two linked disacharide tetrapeptide and tripeptide murein units (uncrosslinked, middle of chain) -> N-Acetyl-D-glucosamine(anhydrous)N-Acetylmuramyl-tripeptide + N-Acetyl-D-glucosamine(anhydrous)N-Acetylmuramyl-tetrapeptide  (periplasm)
   Genes: PCLCEADO_03628 or PCLCEADO_02200 or PCLCEADO_03808 or PCLCEADO_03928 or PCLCEADO_01010 or PCLCEADO_04041 or PCLCEADO_01982 or PCLCEADO_01083

499. Murein L,D-carboxypeptidase (murein5px4p) (periplasm)
   H2O + Two disacharide linked murein units, pentapeptide crosslinked tetrapeptide (A2pm->D-ala) (middle of chain) -> D-alanyl-D-alanine zwitterion + Two disacharide linked murein units, tripeptide crosslinked tetrapeptide (A2pm->D-ala) (middle of chain)  (periplasm)
   Genes: PCLCEADO_01252 or PCLCEADO_00186 or PCLCEADO_01067 or PCLCEADO_00488 or PCLCEADO_01359

500. Murein D,D-endopeptidase (murein3px4p) (periplasm)
   H2O + Two disacharide linked murein units, tripeptide crosslinked tetrapeptide (A2pm->D-ala) (middle of chain) -> Two linked disacharide tetrapeptide and tripeptide murein units (uncrosslinked, middle of chain)  (periplasm)
   Genes: PCLCEADO_03403 or PCLCEADO_04253 or PCLCEADO_04431 or PCLCEADO_00512 or PCLCEADO_00315 or PCLCEADO_04390 or PCLCEADO_01836

501. Murein D,D-endopeptidase (murein5px4p) (periplasm)
   H2O + Two disacharide linked murein units, pentapeptide crosslinked tetrapeptide (A2pm->D-ala) (middle of chain) -> Two linked disacharide pentapeptide and tetrapeptide murein units (uncrosslinked, middle of chain)  (periplasm)
   Genes: PCLCEADO_03403 or PCLCEADO_04253 or PCLCEADO_04431 or PCLCEADO_04390 or PCLCEADO_01836 or PCLCEADO_00512 or PCLCEADO_00315

502. Murein D,D-carboxypeptidase (murein5p4p) (periplasm)
   H2O + Two linked disacharide pentapeptide and tetrapeptide murein units (uncrosslinked, middle of chain) -> D-alanine + Two linked disacharide tetrapeptide murein units (uncrosslinked, middle of chain)  (periplasm)
   Genes: PCLCEADO_01543 or PCLCEADO_03403 or PCLCEADO_01338 or PCLCEADO_00155 or PCLCEADO_04166 or PCLCEADO_01836

503. Murein crosslinking transpeptidase 1A:(A2pm->D-ala) (periplasm)
   Three linked disacharide pentapeptide murein units (uncrosslinked, middle of chain) -> 2 D-alanine + Three disacharide linked murein units (pentapeptide crosslinked tetrapeptide (A2pm->D-ala) tetrapeptide corsslinked tetrapeptide (A2pm->D-ala)) (middle of chain)  (periplasm)
   Genes: (PCLCEADO_01540 and PCLCEADO_02107 and PCLCEADO_03215) or (PCLCEADO_01540 and PCLCEADO_02107 and PCLCEADO_02044)

504. Murein D,D-carboxypeptidase (murein5px4px4p) (periplasm)
   H2O + Three disacharide linked murein units (pentapeptide crosslinked tetrapeptide (A2pm->D-ala) tetrapeptide corsslinked tetrapeptide (A2pm->D-ala)) (middle of chain) -> D-alanine + Three disacharide linked murein units (tetrapeptide crosslinked tetrapeptide (A2pm->D-ala) & tetrapeptide corsslinked tetrapeptide (A2pm->D-ala)) (middle of chain)  (periplasm)
   Genes: PCLCEADO_01543 or PCLCEADO_03403 or PCLCEADO_01338 or PCLCEADO_00155 or PCLCEADO_04166 or PCLCEADO_01836

505. Murein D,D-endopeptidase (murein4px4px4p) (periplasm)
   H2O + Three disacharide linked murein units (tetrapeptide crosslinked tetrapeptide (A2pm->D-ala) & tetrapeptide corsslinked tetrapeptide (A2pm->D-ala)) (middle of chain) -> Three disacharide linked murein units (tetrapeptide crosslinked tetrapeptide (A2pm->D-ala), one uncrosslinked tetrapaptide) (middle of chain)  (periplasm)
   Genes: PCLCEADO_03403 or PCLCEADO_04253 or PCLCEADO_04431 or PCLCEADO_01836 or PCLCEADO_04390 or PCLCEADO_00512 or PCLCEADO_00315

506. Murein lytic transglycosylase (murein4px4p4p) (periplasm)
   Three disacharide linked murein units (tetrapeptide crosslinked tetrapeptide (A2pm->D-ala), one uncrosslinked tetrapaptide) (middle of chain) -> N-Acetyl-D-glucosamine(anhydrous)N-Acetylmuramyl-tetrapeptide + Two disacharide linked murein units, tetrapeptide corsslinked tetrapeptide (A2pm->D-ala) (middle of chain)  (periplasm)
   Genes: PCLCEADO_02200 or PCLCEADO_03808 or PCLCEADO_03928 or PCLCEADO_01010 or PCLCEADO_03628 or PCLCEADO_04041 or PCLCEADO_01982 or PCLCEADO_01083

507. Murein crosslinking transpeptidase 1B:(A2pm->A2pm) (periplasm)
   Two linked disacharide pentapeptide murein units (uncrosslinked, middle of chain) -> D-alanyl-D-alanine zwitterion + Two disacharide linked murein units, pentapeptide corsslinked tripeptide (A2pm->A2pm) (middle of chain)  (periplasm)
   Genes: PCLCEADO_00488 or PCLCEADO_01252

508. Murein L,D-carboxypeptidase (murein5px3p) (periplasm)
   H2O + Two disacharide linked murein units, pentapeptide corsslinked tripeptide (A2pm->A2pm) (middle of chain) -> D-alanyl-D-alanine zwitterion + Two disacharide linked murein units, tripeptide crosslinked tripeptide (A2pm->A2pm) (middle of chain)  (periplasm)
   Genes: PCLCEADO_01252 or PCLCEADO_00186 or PCLCEADO_01067 or PCLCEADO_00488 or PCLCEADO_01359

509. Murein L,D-endopeptidase (murein3px3p) (periplasm)
   H2O + Two disacharide linked murein units, tripeptide crosslinked tripeptide (A2pm->A2pm) (middle of chain) -> Two linked disacharide tripeptide murein units (uncrosslinked, middle of chain)  (periplasm)
   Genes: PCLCEADO_04253

510. Murein L,D-endopeptidase (murein5px3p) (periplasm)
   H2O + Two disacharide linked murein units, pentapeptide corsslinked tripeptide (A2pm->A2pm) (middle of chain) -> Two linked disacharide pentapeptide and tripeptide murein units (uncrosslinked, middle of chain)  (periplasm)
   Genes: PCLCEADO_04253

511. Murein D,D-carboxypeptidase (murein5p3p) (periplasm)
   H2O + Two linked disacharide pentapeptide and tripeptide murein units (uncrosslinked, middle of chain) -> D-alanine + Two linked disacharide tetrapeptide and tripeptide murein units (uncrosslinked, middle of chain)  (periplasm)
   Genes: PCLCEADO_01543 or PCLCEADO_03403 or PCLCEADO_01338 or PCLCEADO_00155 or PCLCEADO_04166 or PCLCEADO_01836

512. DsbC:glutathione thiotransferase
   Protein disulfide isomerase II (oxidized) + 2 glutathionate(1-) -> Protein disulfide isomerase II (reduced) + glutathione disulfide(2-)  (periplasm)
   Genes: PCLCEADO_03708

513. DsbG:glutathione thiotransferase
   Periplasmic disulfide isomerase/thiol-disulphide oxidase (oxidized) + 2 glutathionate(1-) -> Periplasmic disulfide isomerase/thiol-disulphide oxidase (reduced) + glutathione disulfide(2-)  (periplasm)
   Genes: PCLCEADO_01570

514. Phospholipase A2 (phosphatidylethanolamine, n-C14:1) (periplasm)
   H2O + Phosphatidylethanolamine (ditetradec-7-enoyl, n-C14:1) -> 1-Acyl-sn-glycero-3-phosphoethanolamine (n-C14:1) + hydron + myristoleate  (periplasm)
   Genes: PCLCEADO_02768

515. Lysophospholipase L1 (2-acylglycerophosphoethanolamine, n-C14:1) (periplasm)
   1-Acyl-sn-glycero-3-phosphoethanolamine (n-C14:1) + H2O -> glycerophosphatidylethanolamine + hydron + myristoleate  (periplasm)
   Genes: PCLCEADO_01717

516. Phospholipase A2 (phosphatidylethanolamine, n-C18:1) (periplasm)
   H2O + Phosphatidylethanolamine (dioctadec-11-enoyl, n-C18:1) -> 1-Acyl-sn-glycero-3-phosphoethanolamine (n-C18:1) + hydron + oleate  (periplasm)
   Genes: PCLCEADO_02768

517. Lysophospholipase L1 (2-acylglycerophosphoethanolamine, n-C18:1) (periplasm)
   1-Acyl-sn-glycero-3-phosphoethanolamine (n-C18:1) + H2O -> glycerophosphatidylethanolamine + hydron + oleate  (periplasm)
   Genes: PCLCEADO_01717

518. Phospholipase A2 (phosphatidylethanolamine, n-C14:0) (periplasm)
   H2O + Phosphatidylethanolamine (ditetradecanoyl, n-C14:0) -> 1-myristoyl-sn-glycero-3-phosphoethanolamine zwitterion + hydron + tetradecanoate  (periplasm)
   Genes: PCLCEADO_02768

519. Murein D,D-carboxypeptidase (murein5p5p) (periplasm)
   H2O + Two linked disacharide pentapeptide murein units (uncrosslinked, middle of chain) -> D-alanine + Two linked disacharide pentapeptide and tetrapeptide murein units (uncrosslinked, middle of chain)  (periplasm)
   Genes: PCLCEADO_01543 or PCLCEADO_03403 or PCLCEADO_01338 or PCLCEADO_00155 or PCLCEADO_04166 or PCLCEADO_01836

520. N-Acetyl-D-glucosamine(anhydrous)N-Acetylmuramyl-tetrapeptide beta -1,4-N-acetylglucosaminidase
   N-Acetyl-D-glucosamine(anhydrous)N-Acetylmuramyl-tetrapeptide + H2O -> N-acetyl-D-glucosamine + 1,6-anhydrous-N-Acetylmuramyl-tetrapeptide  (cytosol)
   Genes: PCLCEADO_01073

521. Anhydrous-N-Acetylmuramyl-tetrapeptide L,D-carboxypeptidase
   1,6-anhydrous-N-Acetylmuramyl-tetrapeptide + H2O -> D-alanine + 1,6-anhydrous-N-Acetylmuramyl-tripeptide  (cytosol)
   Genes: PCLCEADO_01011

522. Anhydrous-N-Acetylmuramyl-tetrapeptide amidase
   1,6-anhydrous-N-Acetylmuramyl-tetrapeptide + H2O -> L-alanine-D-glutamate-meso-2,6-diaminoheptanedioate-D-alanine + 1,6-anhydro-N-acetyl-beta-muramate  (cytosol)
   Genes: PCLCEADO_02083

523. Murein L,D-carboxypeptidase (murein5p5p) (periplasm)
   H2O + Two linked disacharide pentapeptide murein units (uncrosslinked, middle of chain) -> D-alanyl-D-alanine zwitterion + Two linked disacharide pentapeptide and tripeptide murein units (uncrosslinked, middle of chain)  (periplasm)
   Genes: PCLCEADO_01067 or PCLCEADO_00488 or PCLCEADO_01359 or PCLCEADO_01252 or PCLCEADO_00186

524. Phosphatidylglycerol phosphate phosphatase (periplasm, n-C14:0)
   H2O + Phosphatidylglycerophosphate (didodecanoyl, n-C12:0) -> Phosphatidylglycerol (didodecanoyl, n-C12:0) + phosphate  (periplasm)
   Genes: PCLCEADO_01795 or PCLCEADO_00839

525. Phosphatidylglycerol phosphate phosphatase (periplasm, n-C18:1)
   H2O + Phosphatidylglycerophosphate (dioctadec-11-enoyl, n-C18:1) -> Phosphatidylglycerol (dioctadec-11-enoyl, n-C18:1) + phosphate  (periplasm)
   Genes: PCLCEADO_01795 or PCLCEADO_00839

526. Lysophospholipase L2 (2-acylglycerophosphoglycerol, n-C14:0)
   2-Acyl-sn-glycero-3-phosphoglycerol (n-C14:0) + H2O -> sn-glycero-3-phosphoglycerol(1-) + hydron + tetradecanoate  (cytosol)
   Genes: PCLCEADO_02764

527. Lysophospholipase L2 (2-acylglycerophosphoglycerol, n-C16:0)
   2-Acyl-sn-glycero-3-phosphoglycerol (n-C16:0) + H2O -> sn-glycero-3-phosphoglycerol(1-) + hydron + hexadecanoate  (cytosol)
   Genes: PCLCEADO_02764

528. Lysophospholipase L2 (2-acylglycerophosphoglycerol, n-C12:0)
   2-Acyl-sn-glycero-3-phosphoglycerol (n-C12:0) + H2O -> dodecanoate + sn-glycero-3-phosphoglycerol(1-) + hydron  (cytosol)
   Genes: PCLCEADO_02764

529. Phosphoethanolamine transferase (c-C16:1)
   (Kdo)2-lipid A(6-) (E. coli) + Phosphatidylethanolamine (dihexadec-9enoyl, n-C16:1) -> 1,2-di-palmitoleoyl-2-sn-glycerol + Phosphoethanolamine KDO(2)-lipid (A)  (periplasm)
   Genes: PCLCEADO_03056

530. Phosphatidylserine syntase (n-C16:0)
   CDP-dipalmitoyl-sn-glycerol(2-) + L-serine -> cytidine 5'-monophosphate(2-) + hydron + Phosphatidylserine (dihexadecanoyl, n-C16:0)  (cytosol)
   Genes: PCLCEADO_04013

531. Phosphatidylglycerol phosphate phosphatase (periplasm, n-C16:1)
   H2O + Phosphatidylglycerophosphate (dihexadec-9-enoyl, n-C16:1) -> Phosphatidylglycerol (dihexadec-9-enoyl, n-C16:1) + phosphate  (periplasm)
   Genes: PCLCEADO_01795 or PCLCEADO_00839

532. Phospholipase A1 (phosphatidylethanolamine, n-C14:1) (periplasm)
   H2O + Phosphatidylethanolamine (ditetradec-7-enoyl, n-C14:1) -> 2-Acyl-sn-glycero-3-phosphoethanolamine (n-C14:1) + hydron + myristoleate  (periplasm)
   Genes: PCLCEADO_02768

533. Lysophospholipase L2 (2-acylglycerophosphoethanolamine, n-C12:0)
   2-Acyl-sn-glycero-3-phosphoethanolamine (n-C12:0) + H2O -> dodecanoate + glycerophosphatidylethanolamine + hydron  (cytosol)
   Genes: PCLCEADO_02764

534. Phospholipase A2 (phosphatidylethanolamine, n-C12:0) (periplasm)
   H2O + Phosphatidylethanolamine (didodecanoyl, n-C12:0) -> PE(12:0/0:0) + dodecanoate + hydron  (periplasm)
   Genes: PCLCEADO_02768

535. Lysophospholipase L2 (2-acylglycerophosphotidate, n-C12:0)
   2-dodecanoyl-sn-glycerol 3-phosphate + H2O -> dodecanoate + sn-glycerol 3-phosphate(2-) + 2 hydron  (cytosol)
   Genes: PCLCEADO_02764

536. Phospholipase A2 (phosphatidylethanolamine, n-C16:1) (periplasm)
   H2O + Phosphatidylethanolamine (dihexadec-9enoyl, n-C16:1) -> 1-Acyl-sn-glycero-3-phosphoethanolamine (n-C16:1) + hydron + palmitoleate  (periplasm)
   Genes: PCLCEADO_02768

537. Lysophospholipase L1 (2-acylglycerophosphoethanolamine, n-C16:1) (periplasm)
   1-Acyl-sn-glycero-3-phosphoethanolamine (n-C16:1) + H2O -> glycerophosphatidylethanolamine + hydron + palmitoleate  (periplasm)
   Genes: PCLCEADO_01717

538. Lysophospholipase L2 (2-acylglycerophosphotidate, n-C14:0)
   2-tetradecanoyl-sn-glycerol 3-phosphate + H2O -> sn-glycerol 3-phosphate(2-) + 2 hydron + tetradecanoate  (cytosol)
   Genes: PCLCEADO_02764

539. Lysophospholipase L2 (2-acylglycerophosphotidate, n-C16:0)
   2-hexadecanoyl-sn-glycerol 3-phosphate + H2O -> sn-glycerol 3-phosphate(2-) + 2 hydron + hexadecanoate  (cytosol)
   Genes: PCLCEADO_02764

540. Lysophospholipase L2 (2-acylglycerophosphotidate, n-C16:1)
   2-hexadec-9-enoyl-sn-glycerol 3-phosphate + H2O -> sn-glycerol 3-phosphate(2-) + 2 hydron + palmitoleate  (cytosol)
   Genes: PCLCEADO_02764

541. Lysophospholipase L2 (2-acylglycerophosphotidate, n-C18:0)
   2-octadecanoyl-sn-glycerol 3-phosphate + H2O -> sn-glycerol 3-phosphate(2-) + 2 hydron + octadecanoate  (cytosol)
   Genes: PCLCEADO_02764

542. Lysophospholipase L2 (2-acylglycerophosphotidate, n-C18:1)
   2-octadec-11-enoyl-sn-glycerol 3-phosphate + H2O -> sn-glycerol 3-phosphate(2-) + 2 hydron + oleate  (cytosol)
   Genes: PCLCEADO_02764

543. Cyclic pyranopterin monophosphate synthase
   GTP(4-) + H2O -> Cyclic pyranopterin monophosphate + diphosphate(3-)  (cytosol)
   Genes: PCLCEADO_01397 and PCLCEADO_01399

544. Lipoate-ATP adenylate transferase
   ATP(4-) + (R)-lipoic acid -> Lipoyl-AMP + diphosphate(3-)  (cytosol)
   Genes: PCLCEADO_02206

545. Lipoyl-adenylate protein ligase
   Lipoyl-AMP -> adenosine 5'-monophosphate(2-) + Lipoate (protein bound)  (cytosol)
   Genes: PCLCEADO_02206

546. 1-O-Methyl-Beta-D-glucuronidase
   H2O + 1-O-methyl-Beta-D-glucuronate -> D-glucopyranuronate + methanol  (cytosol)
   Genes: PCLCEADO_00551

547. Enterochelin Esterase (Fe containing)
   Fe-enterobactin + H2O -> 2-3-dihydroxybenzoylserine trimer-Fe-III  (cytosol)
   Genes: PCLCEADO_01591

548. Fe(III)-(2,3-dihydroxybenzoylserine)3 reductase via NADPH
   2 2-3-dihydroxybenzoylserine trimer-Fe-III + NADPH(4-) -> 2 2-3-dihydroxybenzoylserine trimer + 2 iron(2+) + 3 hydron + NADP(3-)  (cytosol)
   Genes: PCLCEADO_03514

549. tellurite methyltransferase
   (S)-S-adenosyl-L-methionine + tellurite -> S-adenosyl-L-homocysteine zwitterion + methanetelluronate(1-)  (cytosol)
   Genes: PCLCEADO_00719

550. Phospho-AI-2 isomerase
   (2S)-2-hydroxy-3,4-diketopentyl phosphate(2-) -> 3-hydroxy-5-phosphonooxypentane-2,4-dione  (cytosol)
   Genes: PCLCEADO_00623

551. ?-D-xyloside xylohydrolase
   H2O + Isoprimeverose -> D-glucopyranose + D-xylopyranose  (cytosol)
   Genes: PCLCEADO_02938

552. Phosphoethanolamine transferase (c-C16:1)
   (Kdo)2-lipid A(6-) (E. coli) + Phosphatidylethanolamine (dioctadec-11-enoyl, n-C18:1) -> 1,2-di-[(11Z)-octadecenoyl]glycerol + Phosphoethanolamine KDO(2)-lipid (A)  (periplasm)
   Genes: PCLCEADO_03056

553. Acid phosphatase (FMN)
   FMN + H2O -> phosphate + riboflavin  (periplasm)
   Genes: PCLCEADO_01828

554. 2-hydroxycyclohepta-1,4,6-triene-1-carboxyl-CoA thioesterase
   2-hydroxycyclohepta-1,4,6-triene-1-carboxyl-CoA + H2O -> 2-hydroxycyclohepta-1,4,6-triene-1-carboxylate + coenzyme A(4-)  (cytosol)
   Genes: PCLCEADO_00743

555. cyclic bis(3'->5')diguanylate 3'-guanylylhydrolase
   Ecoli_panGEMs__C16463 + H2O -> pGpG(3-)  (cytosol)
   Genes: PCLCEADO_00359 and PCLCEADO_01344 and PCLCEADO_04389 and PCLCEADO_04201 and PCLCEADO_03077 and PCLCEADO_02514 and PCLCEADO_01754 and PCLCEADO_01037

556. S-adenosyl-L-methionine:tRNA 5-(aminomethyl)-2-thiouridylate N-methyltransferase
   Ecoli_panGEMs__C11478 + (S)-S-adenosyl-L-methionine -> Ecoli_panGEMs__C04728 + S-adenosyl-L-homocysteine zwitterion  (cytosol)
   Genes: PCLCEADO_04257

557. 6-carboxy-5,6,7,8-tetrahydropterin ammonia-lyase
   Ecoli_panGEMs__cph4 -> 7-carboxylato-7-deazaguanine + Ecoli_panGEMs__nh4  (cytosol)
   Genes: PCLCEADO_03845

558. acyl-CoA:L-glutamine N-acyltransferase
   Ecoli_panGEMs__acoa + L-glutamine -> Ecoli_panGEMs__C02716 + coenzyme A(4-)  (cytosol)
   Genes: PCLCEADO_03778

559. N4-acetylcytidine amidohydrolase
   Ecoli_panGEMs__C22293 + H2O -> acetate + cytidine  (cytosol)
   Genes: PCLCEADO_03701

560. peptidylproline cis-trans-isomerase
   Ecoli_panGEMs__C03798 -> Ecoli_panGEMs__C03633  (cytosol)
   Genes: PCLCEADO_03259 and PCLCEADO_03242 and PCLCEADO_02814 and PCLCEADO_02363 and PCLCEADO_02162 and PCLCEADO_01688

561. ferrocytochrome-c:hydrogen-peroxide oxidoreductase
   2 Ecoli_panGEMs__focytcc553 + Ecoli_panGEMs__h2o2 -> 2 Ecoli_panGEMs__ficytc + 2 H2O  (cytosol)
   Genes: PCLCEADO_03088

562. [Wnt]-O-(9Z)-hexadec-9-enoyl-L-serine acylhydrolase
   Ecoli_panGEMs__C21171 + H2O -> Ecoli_panGEMs__C08362 + Ecoli_panGEMs__C21172  (cytosol)
   Genes: PCLCEADO_02387 and PCLCEADO_01492

563. dolichyl beta-D-glucosyl-phosphate:alpha-D-Glc-(1->3)-alpha-D-Glc-(1->3)-alpha-D-Man-(1->2)-alpha-D-Man-(1->2)-alpha-D-Man-(1->3)-[alpha-D-Man-(1->2)-alpha-D-Man-(1->3)-[alpha-D-Man-(1->2)-alpha-D-Man-(1->6)]-alpha-D-Man-(1->6)]-beta-D-Man-(1->4)-beta-D-GlcNAc-(1->4)-alpha-D-GlcNAc-diphosphodolichol alpha-1,2-glucosyltransferase (configuration-retaining)
   Ecoli_panGEMs__G10599 + Ecoli_panGEMs__G10618 -> Ecoli_panGEMs__G00008 + Ecoli_panGEMs__G10622  (cytosol)
   Genes: PCLCEADO_01845

564. CDP-diacylglycerol:phosphatidylglycerol diacylglycerolphosphotransferase (CMP-forming)
   Ecoli_panGEMs__cdpdag_cho + Ecoli_panGEMs__pglyc_cho -> Ecoli_panGEMs__clpn_cho + cytidine 5'-monophosphate(2-)  (cytosol)
   Genes: PCLCEADO_01132

565. glutathione gamma-glutamyl cyclotransferase (5-oxo-L-proline producing)
   glutathionate(1-) -> Ecoli_panGEMs__5oxpro + L-cysteinylglycine zwitterion  (cytosol)
   Genes: PCLCEADO_00981

566. 2-O-(alpha-D-mannosyl)-3-phosphoglycerate phosphohydrolase
   Ecoli_panGEMs__C11516 + H2O -> Ecoli_panGEMs__manglyc + phosphate  (cytosol)
   Genes: PCLCEADO_00219

567. Ferrichrome Fe(III)-loading reaction (spontaneous)
   iron(3+) + Ferrichrome minus Fe(III) -> Ferrichrome  (extracellular space)
   Genes: none (spontaneous)

568. Aerobactin Fe-loading reaction (spontaneous)
   aerobactinate(3-) + iron(3+) -> Aerobactin  (extracellular space)
   Genes: none (spontaneous)

569. Ferroxamine Fe3-loading reaction (spontaneous)
   iron(3+) + Ferroxamine minus Fe(3) -> Generic ferrioxamine-Fe-III  (extracellular space)
   Genes: none (spontaneous)

570. Enterobactin Fe(III) binding (spontaneous)
   enterobactin + iron(3+) -> Fe-enterobactin  (extracellular space)
   Genes: none (spontaneous)

571. Fe(III) hydroxamate Fe-loading reaction (spontaneaous)
   iron(3+) + Fe(III)hydoxamate, unloaded -> Fe(III)hydroxamate  (extracellular space)
   Genes: none (spontaneous)

572. Coprogen Fe-loading reaction (spontaneaous)
   Coprogen unloaded (no Fe(III)) + iron(3+) -> Coprogen  (extracellular space)
   Genes: none (spontaneous)

573. Dicitrate Fe(III) binding (spontaneous)
   2 citrate(3-) + iron(3+) -> Fe(III)dicitrate  (extracellular space)
   Genes: none (spontaneous)

574. O16 antigen polymerase (periplasm)
   2 O16 antigen undecaprenyl diphosphate -> hydron + (O16 antigen)x2 undecaprenyl diphosphate + ditrans,polycis-undecaprenyl diphosphate(3-)  (periplasm)
   Genes: GAP

575. O16 antigen polymerase (periplasm)
   (O16 antigen)x2 undecaprenyl diphosphate + O16 antigen undecaprenyl diphosphate -> hydron + (O16 antigen)x3 undecaprenyl diphosphate + ditrans,polycis-undecaprenyl diphosphate(3-)  (periplasm)
   Genes: GAP

576. O16 antigen polymerase (periplasm)
   (O16 antigen)x3 undecaprenyl diphosphate + O16 antigen undecaprenyl diphosphate -> hydron + (O16 antigen)x4 undecaprenyl diphosphate + ditrans,polycis-undecaprenyl diphosphate(3-)  (periplasm)
   Genes: GAP

577. O16 anitgen (x4) ligase (periplasm)
   Core oligosaccharide lipid A + (O16 antigen)x4 undecaprenyl diphosphate -> hydron + (O16 antigen)x4 core oligosaccharide lipid A + ditrans,polycis-undecaprenyl diphosphate(3-)  (periplasm)
   Genes: GAP

578. aconitase (half-reaction A, Citrate hydro-lyase)
   citrate(3-) <-> cis-aconitate(3-) + H2O  (cytosol)
   Genes: PCLCEADO_02075 or PCLCEADO_00841

579. Fe-enterobactin reduction via nadph
   2 Fe-enterobactin + NADPH(4-) -> 2 enterobactin + 2 iron(2+) + hydron + NADP(3-)  (cytosol)
   Genes: PCLCEADO_03514

580. Ferric-dicitrate reductase via nadph
   2 Fe(III)dicitrate + NADPH(4-) -> 4 citrate(3-) + 2 iron(2+) + hydron + NADP(3-)  (cytosol)
   Genes: PCLCEADO_03514